KBase model GCF_000590475.1: Biotin metabolism
Organism: Stutzerimonas stutzeri
3 reactions and 3 genes.
The model file names no subsystems; reactions are grouped by the subsystem or pathway that their identifiers have in BiGG, VMH, KEGG or MetaCyc, so a group may be only a fragment of its pathway.

1. 6-Carboxyhexanoyl-CoA:L-alanine C-carboxyhexanoyltransferase (decarboxylating), EC 2.3.1.47
   L-Alanine + H+ + Pimeloyl-CoA -> CoA + CO2 + 8-Amino-7-oxononanoate  (cytosol)
   Genes: CH92_RS18760

2. S-Adenosyl-L-methionine:8-amino-7-oxononanoate aminotransferase, EC 2.6.1.62
   S-Adenosyl-L-methionine + 8-Amino-7-oxononanoate <-> 7-8-Diaminononanoate + S-Adenosyl-4-methylthio-2-oxobutanoate  (cytosol)
   Genes: CH92_RS19270

3. 7,8-Diaminononanoate:carbon-dioxide cyclo-ligase, EC 6.3.3.3
   ATP + CO2 + 7-8-Diaminononanoate -> ADP + Phosphate + 3 H+ + Dethiobiotin  (cytosol)
   Genes: CH92_RS18745